Synthesis and degradation of ketone bodies in Chloracidobacterium thermophilum (strain B)
Subsystem of Path2Models BMID000000141845, a genome-scale metabolic model of Chloracidobacterium thermophilum (strain B). It holds 2 reactions and 2 genes.
The model assigns no subsystems; reactions are grouped by the KEGG pathway of their KEGG reaction, so a group may be only a fragment of its pathway. Arrows are two-way because the pipeline did not curate directions.

1. Acetyl-CoA:acetyl-CoA C-acetyltransferase, EC 2.3.1.16, 2.3.1.9
   CoA + acetoacetyl-CoA(4-) <=> 2 acetyl-CoA(4-)  (intracellular)
   Genes: Cabther_A1856 or Cabther_B0569

2. (S)-3-hydroxy-3-methylglutaryl-CoA acetoacetate-lyase (acetyl-CoA-forming), EC 4.1.3.4
   acetoacetate + acetyl-CoA(4-) <=> (3S)-3-hydroxy-3-methylglutaryl-CoA(5-)  (intracellular)

Genes: Cabther_A1856, Cabther_B0569